Starch and sucrose metabolism in Staphylococcus pseudintermedius HKU10 03
Subsystem of EMBL GEMs Staphylococcus pseudintermedius HKU10 03, a genome-scale metabolic model of Staphylococcus pseudintermedius HKU10 03. It holds 3 reactions and 2 genes.
The model file names no subsystems; reactions are grouped by the subsystem or pathway that their identifiers have in BiGG, VMH, KEGG or MetaCyc, so a group may be only a fragment of its pathway.

reaction | equation | compartment | EC | gene rule | PMID
Beta-fructofuranosidase | H2O + Alpha,alpha'-Trehalose 6-phosphate → D-Fructose + D-Glucose 6-phosphate | cytosol | - | P3U61_RS11525 | -
Maltose 6  phosphate glucosidase | H2O + Maltose 6'-phosphate → D-Glucose 6-phosphate + D-Glucose | cytosol | 3.2.1.122 | P3U61_RS11525 | -
Alpha glucosidase | H2O + Maltose → 2 D-Glucose | cytosol | 3.2.1.20 | WP_041614949.1 | -